AGORA2 Streptococcus downei MFe28: Purine synthesis
Organism: Streptococcus downei MFe28
11 reactions and 11 genes.

1. adenylsuccinate lyase, EC 4.3.2.2
   N6-(1,2-Dicarboxyethyl)-AMP <-> AMP + Fumarate  (cytosol)
   Genes: Streptococcus_downei_MFe28__.RAST.CDS.454

2. adenylosuccinate lyase, EC 4.3.2.2
   (S)-2-[5-Amino-1-(5-phospho-D-ribosyl)imidazole-4-carboxamido]succinate <-> 5-Amino-1-(5-Phospho-D-ribosyl)imidazole-4-carboxamide + Fumarate  (cytosol)
   Genes: Streptococcus_downei_MFe28__.RAST.CDS.454

3. Phosphoribosylaminoimidazolecarboxamide Formyltransferase, EC 2.1.2.3
   10-Formyltetrahydrofolate + 5-Amino-1-(5-Phospho-D-ribosyl)imidazole-4-carboxamide <-> 5-Formamido-1-(5-phospho-D-ribosyl)imidazole-4-carboxamide + 5,6,7,8-Tetrahydrofolate  (cytosol)
   Genes: Streptococcus_downei_MFe28__.RAST.CDS.441 and Streptococcus_downei_MFe28__.RAST.CDS.441

4. IMP Cyclohydrolase, EC 2.1.2.3, 3.5.4.10
   Water + IMP <-> 5-Formamido-1-(5-phospho-D-ribosyl)imidazole-4-carboxamide  (cytosol)
   Genes: Streptococcus_downei_MFe28__.RAST.CDS.441 and Streptococcus_downei_MFe28__.RAST.CDS.441

5. Glutamine Phosphoribosyldiphosphate Amidotransferase, EC 2.4.2.14
   L-glutamine + Water + 5-Phospho-alpha-D-ribose 1-diphosphate -> L-glutamate + Diphosphate + 5-Phospho-beta-D-ribosylamine  (cytosol)
   Genes: Streptococcus_downei_MFe28__.RAST.CDS.437

6. phosphoribosylglycinamide synthetase, EC 6.3.4.13
   ATP + Glycine + 5-Phospho-beta-D-ribosylamine -> ADP + N1-(5-Phospho-D-ribosyl)glycinamide + proton + hydrogenphosphate  (cytosol)
   Genes: Streptococcus_downei_MFe28__.RAST.CDS.446 or Streptococcus_downei_MFe28__.RAST.CDS.996

7. phosphoribosylglycinamide formyltransferase, irreversible, EC 2.1.2.2
   10-Formyltetrahydrofolate + N1-(5-Phospho-D-ribosyl)glycinamide -> N2-Formyl-N1-(5-phospho-D-ribosyl)glycinamide + proton + 5,6,7,8-Tetrahydrofolate  (cytosol)
   Genes: Streptococcus_downei_MFe28__.RAST.CDS.439

8. Phosphoribosylformylglycinamidine Synthase, EC 6.3.5.3
   ATP + N2-Formyl-N1-(5-phospho-D-ribosyl)glycinamide + L-glutamine + Water -> ADP + 2-(Formamido)-N1-(5-phospho-D-ribosyl)acetamidine + L-glutamate + proton + hydrogenphosphate  (cytosol)
   Genes: Streptococcus_downei_MFe28__.RAST.CDS.436 and unknown gene and Streptococcus_downei_MFe28__.RAST.CDS.436

9. phosphoribosylaminoimidazole synthase, EC 6.3.3.1
   ATP + 2-(Formamido)-N1-(5-phospho-D-ribosyl)acetamidine -> ADP + 5-amino-1-(5-phospho-D-ribosyl)imidazole + 2 proton + hydrogenphosphate  (cytosol)
   Genes: Streptococcus_downei_MFe28__.RAST.CDS.438

10. Phosphoribosylaminoimidazole carboxylase, EC 4.1.1.21
   5-amino-1-(5-phospho-D-ribosyl)imidazole + ATP + Bicarbonate -> 5-amino-1-(5-phospho-D-ribosyl)imidazole-4-carboxylate + ADP + proton + hydrogenphosphate  (cytosol)
   Genes: Streptococcus_downei_MFe28__.RAST.CDS.449 and Streptococcus_downei_MFe28__.RAST.CDS.450

11. phosphoribosylaminoimidazolesuccinocarboxamide synthase, EC 6.3.2.6
   5-amino-1-(5-phospho-D-ribosyl)imidazole-4-carboxylate + L-aspartate + ATP -> (S)-2-[5-Amino-1-(5-phospho-D-ribosyl)imidazole-4-carboxamido]succinate + ADP + proton + hydrogenphosphate  (cytosol)
   Genes: Streptococcus_downei_MFe28__.RAST.CDS.435

Genes: Streptococcus_downei_MFe28__.RAST.CDS.454, Streptococcus_downei_MFe28__.RAST.CDS.441, Streptococcus_downei_MFe28__.RAST.CDS.449, Streptococcus_downei_MFe28__.RAST.CDS.450, Streptococcus_downei_MFe28__.RAST.CDS.439, Streptococcus_downei_MFe28__.RAST.CDS.437, Streptococcus_downei_MFe28__.RAST.CDS.446, Streptococcus_downei_MFe28__.RAST.CDS.996, Streptococcus_downei_MFe28__.RAST.CDS.438, Streptococcus_downei_MFe28__.RAST.CDS.435, Streptococcus_downei_MFe28__.RAST.CDS.436